Pathway: Biosynthesis of secondary metabolites - Pseudomonas sp. ML2-2023-3 (part 2 of 2)
KEGG pathway psml01110
Organism: Pseudomonas sp. ML2-2023-3 (Prokaryotes > Bacteria > other Gammaproteobacteria > Pseudomonas)
The steps and any description are KEGG's general ones. This genome's genes are matched to them by orthology.
Only part of this genome's gene assignments is listed here.

Further reactions
- (R)-Pantoate + beta-Alanine <=> Pantothenate. ATP + (R)-Pantoate + beta-Alanine <=> AMP + Diphosphate + Pantothenate (R02473, EC 6.3.2.1). Catalysed by pantoate--beta-alanine ligase: panC (V6P94_23805).
- Prephenate <=> L-Arogenate. Oxaloacetate + L-Arogenate <=> L-Aspartate + Prephenate (R01731, EC 2.6.1.57). Catalysed by aromatic-amino-acid transaminase: V6P94_17805.
- L-Arogenate <=> L-Phenylalanine. L-Arogenate <=> L-Phenylalanine + H2O + CO2 (R00691, EC 4.2.1.51). Catalysed by chorismate mutase / prephenate dehydratase: pheA.
- 3-Dehydroshikimate <=> 3,4-Dihydroxybenzoate. 3-Dehydroshikimate <=> 3,4-Dihydroxybenzoate + H2O (R01627, EC 4.2.1.118). Catalysed by 3-dehydroshikimate dehydratase: quiC (V6P94_06675).
- L-Glutamate + L-Cysteine => gamma-L-Glutamyl-L-cysteine. ATP + L-Glutamate + L-Cysteine <=> ADP + Orthophosphate + gamma-L-Glutamyl-L-cysteine (R00894, EC 6.3.2.2). Catalysed by glutamate---cysteine ligase: gshA (V6P94_01680).
- trans,trans-Farnesyl diphosphate <=> di-trans,poly-cis-Undecaprenyl diphosphate. trans,trans-Farnesyl diphosphate + 8 Isopentenyl diphosphate <=> di-trans,poly-cis-Undecaprenyl diphosphate + 8 Diphosphate (R06447, EC 2.5.1.31). Catalysed by undecaprenyl diphosphate synthase: uppS (V6P94_22190).
- trans,trans-Farnesyl diphosphate <=> all-trans-Octaprenyl diphosphate. trans,trans-Farnesyl diphosphate + 5 Isopentenyl diphosphate <=> all-trans-Octaprenyl diphosphate + 5 Diphosphate (R09248, EC 2.5.1.90). Catalysed by octaprenyl-diphosphate synthase: V6P94_06875.
- Acyl-carrier protein + Malonyl-CoA <=> Malonyl-[acyl-carrier protein]. Malonyl-CoA + Acyl-carrier protein <=> CoA + Malonyl-[acyl-carrier protein] (R01626, EC 2.3.1.39). Catalysed by [acyl-carrier-protein] S-malonyltransferase: fabD (V6P94_09645).
- Acetyl-CoA <=> Malonyl-CoA. ATP + Acetyl-CoA + HCO3- <=> ADP + Orthophosphate + Malonyl-CoA (R00742, EC 6.4.1.2). Catalysed by acetyl-CoA carboxylase, biotin carboxylase subunit: accC (V6P94_00335); acetyl-CoA carboxylase carboxyl transferase subunit beta: accD (V6P94_13290); acetyl-CoA carboxylase biotin carboxyl carrier protein: accB (V6P94_00330).
- Acetate <=> Acetyl-CoA. ATP + Acetate + CoA <=> AMP + Diphosphate + Acetyl-CoA (R00235, EC 6.2.1.1). Catalysed by acetyl-CoA synthetase: acs (V6P94_21520).
- cis-beta-D-Glucosyl-2-hydroxycinnamate <=> cis-2-Hydroxycinnamate. cis-beta-D-Glucosyl-2-hydroxycinnamate + H2O <=> cis-2-Hydroxycinnamate + D-Glucose (R04998, EC 3.2.1.21). Catalysed by beta-glucosidase: bglX (V6P94_21180).
- Malonyl-CoA <=> Dodecanoyl-[acyl-carrier protein]. Malonyl-CoA + Acetyl-CoA <=> Dodecanoyl-[acyl-carrier protein] (R11671). Catalysed by enoyl-[acyl-carrier protein] reductase I: fabI (V6P94_20700); [acyl-carrier-protein] S-malonyltransferase: fabD.
- 4-Hydroxybenzoyl-CoA <=> 4-Hydroxybenzoate. 4-Hydroxybenzoyl-CoA + H2O <=> 4-Hydroxybenzoate + CoA (R01301, EC 3.1.2.23). Catalysed by 4-hydroxybenzoyl-CoA thioesterase: ybgC (V6P94_20955).
- Pyruvate <=> Phosphoenolpyruvate. ATP + Pyruvate <=> ADP + Phosphoenolpyruvate (R00200, EC 2.7.1.40). Catalysed by pyruvate kinase: pyk (V6P94_21105).
- Pyruvate <=> Acetyl-CoA. Pyruvate + CoA + NAD+ <=> Acetyl-CoA + CO2 + NADH + H+ (R00209, EC 1.2.1.104). Catalysed by pyruvate dehydrogenase E1 component: aceE (V6P94_01085); dihydrolipoyl dehydrogenase: lpdA; pyruvate dehydrogenase E2 component (dihydrolipoyllysine-residue acetyltransferase): aceF (V6P94_01090).
- Dopamine <=> 3,4-Dihydroxyphenylacetaldehyde. Dopamine + H2O + Oxygen <=> 3,4-Dihydroxyphenylacetaldehyde + Ammonia + Hydrogen peroxide (R04300, EC 1.4.3.21). Catalysed by primary-amine oxidase: tynA (V6P94_16520).
- L-Tyrosine <=> 3-(4-Hydroxyphenyl)pyruvate. L-Tyrosine + 2-Oxoglutarate <=> 3-(4-Hydroxyphenyl)pyruvate + L-Glutamate (R00734, EC 2.6.1.57, 2.6.1.9). Catalysed by histidinol-phosphate aminotransferase: hisC; aromatic-amino-acid transaminase: V6P94_17805.
- Dimethylallyl diphosphate <=> tRNA containing 6-isopentenyladenosine. Dimethylallyl diphosphate + tRNA adenine <=> Diphosphate + tRNA containing 6-isopentenyladenosine (R01122, EC 2.5.1.75). Catalysed by tRNA dimethylallyltransferase: miaA (V6P94_00800).
- Dimethylallyl diphosphate <=> 1-Hydroxy-2-methyl-2-butenyl 4-diphosphate. Dimethylallyl diphosphate + 2 Oxidized ferredoxin + H2O <=> 1-Hydroxy-2-methyl-2-butenyl 4-diphosphate + 2 Reduced ferredoxin + 2 H+ (R08210, EC 1.17.7.4). Catalysed by 4-hydroxy-3-methylbut-2-en-1-yl diphosphate reductase: ispH.
- Menaquinone <=> Menaquinol. Menaquinone + H+ + NADH <=> Menaquinol + NAD+ (R02964, EC 1.6.5.2). Catalysed by NAD(P)H dehydrogenase (quinone): wrbA (V6P94_09075).
- Phylloquinol <=> Phylloquinone. Phylloquinone + NADH + H+ <=> Phylloquinol + NAD+ (R03816, EC 1.6.5.2). Catalysed by NAD(P)H dehydrogenase (quinone): wrbA.
- L-Valine <=> 3-Methyl-2-oxobutanoic acid. L-Valine + Pyruvate <=> 3-Methyl-2-oxobutanoic acid + L-Alanine (R01215, EC 2.6.1.66). Catalysed by alanine-synthesizing transaminase: V6P94_10220.
- L-Valine <=> 3-Methyl-2-oxobutanoic acid. L-Valine + H2O + NAD+ <=> 3-Methyl-2-oxobutanoic acid + Ammonia + NADH + H+ (R01434, EC 1.4.1.9). Catalysed by leucine dehydrogenase: V6P94_22910.
- L-Isoleucine <=> (S)-3-Methyl-2-oxopentanoic acid. L-Isoleucine + NAD+ + H2O <=> (S)-3-Methyl-2-oxopentanoic acid + Ammonia + NADH + H+ (R02196, EC 1.4.1.9). Catalysed by leucine dehydrogenase: V6P94_22910.
- 2-Oxoglutarate <=> Succinyl-CoA. 2-Oxoglutarate + CoA + NAD+ <=> Succinyl-CoA + CO2 + NADH + H+ (R08549, EC 1.2.1.105). Catalysed by dihydrolipoyl dehydrogenase: lpdA; 2-oxoglutarate dehydrogenase E2 component (dihydrolipoamide succinyltransferase): odhB (V6P94_11155).
- L-Glutamate <=> 2-Oxoglutarate. 2 L-Glutamate + NADP+ <=> L-Glutamine + 2-Oxoglutarate + NADPH + H+ (R00114, EC 1.4.1.13). Catalysed by glutamate synthase (NADPH) large chain: gltB (V6P94_01370).
- L-Glutamate <=> L-Glutamyl 5-phosphate. ATP + L-Glutamate <=> ADP + L-Glutamyl 5-phosphate (R00239, EC 2.7.2.11). Catalysed by glutamate 5-kinase: proB (V6P94_06895).
- L-Glutamate <=> N-Acetyl-L-glutamate. Acetyl-CoA + L-Glutamate <=> CoA + N-Acetyl-L-glutamate (R00259, EC 2.3.1.1). Catalysed by amino-acid N-acetyltransferase: argA (V6P94_01685).
- N-Acetyl-L-glutamate <=> N-Acetyl-L-glutamate 5-phosphate. ATP + N-Acetyl-L-glutamate <=> ADP + N-Acetyl-L-glutamate 5-phosphate (R02649, EC 2.7.2.8). Catalysed by acetylglutamate kinase: argB (V6P94_03810).
- Uroporphyrinogen I <=> Coproporphyrinogen I. Uroporphyrinogen I <=> Coproporphyrinogen I + 4 CO2 (R04972, EC 4.1.1.37). Catalysed by uroporphyrinogen decarboxylase: hemE.
- Heme <=> Heme O. Heme + H2O + trans,trans-Farnesyl diphosphate <=> Heme O + Diphosphate (R07411, EC 2.5.1.141). Catalysed by heme o synthase: cyoE (V6P94_04005), cyoE (V6P94_07645).
- 3-Phospho-D-glycerate <=> 3-Phosphonooxypyruvate. 3-Phospho-D-glycerate + NAD+ <=> 3-Phosphonooxypyruvate + NADH + H+ (R01513, EC 1.1.1.95). Catalysed by D-3-phosphoglycerate dehydrogenase / 2-oxoglutarate reductase: serA (V6P94_03455).
- L-Serine <=> Pyruvate. L-Serine <=> Pyruvate + Ammonia (R00220, EC 4.3.1.17, 4.3.1.19). Catalysed by L-serine dehydratase: V6P94_21840; threonine dehydratase: ilvA (V6P94_04195), V6P94_17660.
- L-Serine <=> O-Phospho-L-serine. O-Phospho-L-serine + H2O <=> L-Serine + Orthophosphate (R00582, EC 3.1.3.3). Catalysed by phosphoserine phosphatase: serB (V6P94_00870).
- O-Phospho-L-serine <=> 3-Phosphonooxypyruvate. O-Phospho-L-serine + 2-Oxoglutarate <=> 3-Phosphonooxypyruvate + L-Glutamate (R04173, EC 2.6.1.52). Catalysed by phosphoserine aminotransferase: serC (V6P94_11545).
- L-Cystathionine <=> L-Homocysteine. L-Cystathionine + H2O <=> L-Homocysteine + Ammonia + Pyruvate (R01286, EC 4.4.1.13). Catalysed by cysteine-S-conjugate beta-lyase: metC (V6P94_19105).
- L-Homocysteine <=> L-Methionine. 5-Methyltetrahydrofolate + L-Homocysteine <=> Tetrahydrofolate + L-Methionine (R00946, EC 2.1.1.13). Catalysed by 5-methyltetrahydrofolate--homocysteine methyltransferase: metH (V6P94_14285).
- 2-(2'-Methylthio)ethylmalic acid <=> 3-(2'-Methylthio)ethylmalic acid (R08620, EC 4.2.1.170). Catalysed by 3-isopropylmalate/(R)-2-methylmalate dehydratase large subunit: leuC.
- L-Homocysteine <=> L-Methionine. 5-Methyltetrahydropteroyltri-L-glutamate + L-Homocysteine <=> Tetrahydropteroyltri-L-glutamate + L-Methionine (R04405, EC 2.1.1.14). Catalysed by 5-methyltetrahydropteroyltriglutamate--homocysteine methyltransferase: V6P94_16605.
- 2-Phospho-D-glycerate <=> Phosphoenolpyruvate. 2-Phospho-D-glycerate <=> Phosphoenolpyruvate + H2O (R00658, EC 4.2.1.11). Catalysed by enolase 1/2/3: eno (V6P94_22110).
- 2-Phospho-D-glycerate <=> 3-Phospho-D-glycerate (R01518, EC 5.4.2.12). Catalysed by 2,3-bisphosphoglycerate-independent phosphoglycerate mutase: gpmI (V6P94_01780).
- Ammonia <=> L-Glutamine. L-Glutamine + H2O <=> L-Glutamate + Ammonia (R00256, EC 3.5.1.2, 6.3.5.5). Catalysed by glutaminase: glsA (V6P94_07020); carbamoyl-phosphate synthase large subunit: carB; carbamoyl-phosphate synthase small subunit: carA.
- L-Proline <=> (S)-1-Pyrroline-5-carboxylate. L-Proline + NAD+ <=> (S)-1-Pyrroline-5-carboxylate + NADH + H+ (R01248, EC 1.5.1.2). Catalysed by pyrroline-5-carboxylate reductase: proC (V6P94_04470).
- L-Proline <=> (S)-1-Pyrroline-5-carboxylate. L-Proline + NADP+ <=> (S)-1-Pyrroline-5-carboxylate + NADPH + H+ (R01251, EC 1.5.1.2). Catalysed by pyrroline-5-carboxylate reductase: proC.
- L-Proline <=> (S)-1-Pyrroline-5-carboxylate. L-Proline + Quinone <=> (S)-1-Pyrroline-5-carboxylate + Hydroquinone (R01253, EC 1.5.5.2). Catalysed by RHH-type transcriptional regulator, proline utilization regulon repressor / proline dehydrogenase / delta 1-pyrroline-5-carboxylate dehydrogenase: putA (V6P94_01120).
- ATP + Glycerol <=> ADP + sn-Glycerol 3-phosphate (R00847, EC 2.7.1.30). Catalysed by glycerol kinase: glpK (V6P94_08260).
- CDP-diacylglycerol <=> Phosphatidylserine. CDP-diacylglycerol + L-Serine <=> CMP + Phosphatidylserine (R01800, EC 2.7.8.8). Catalysed by CDP-diacylglycerol---serine O-phosphatidyltransferase: pssA (V6P94_15085); CDP-diacylglycerol---serine O-phosphatidyltransferase: pssA (V6P94_23690).
- Phosphatidylserine <=> Phosphatidylethanolamine. Phosphatidylserine <=> Phosphatidylethanolamine + CO2 (R02055, EC 4.1.1.65). Catalysed by phosphatidylserine decarboxylase: asd (V6P94_00865).
- ADP <=> ATP. ATP + NDP <=> ADP + Nucleoside triphosphate (R00331, EC 2.7.4.6). Catalysed by nucleoside-diphosphate kinase: ndk (V6P94_07905).
- N-Acetyl-L-glutamate 5-semialdehyde <=> N-Acetyl-L-glutamate 5-phosphate. N-Acetyl-L-glutamate 5-semialdehyde + Orthophosphate + NADP+ <=> N-Acetyl-L-glutamate 5-phosphate + NADPH + H+ (R03443, EC 1.2.1.38). Catalysed by N-acetyl-gamma-glutamyl-phosphate reductase: argC (V6P94_05505).
- N-Methylputrescine <=> 1-Methylpyrrolinium. N-Methylputrescine + Oxygen + H+ <=> 1-Methylpyrrolinium + Hydrogen peroxide + Ammonia (R04027, EC 1.4.3.21). Catalysed by primary-amine oxidase: tynA.
- sn-Glycerol 3-phosphate <=> Glycerone phosphate. sn-Glycerol 3-phosphate + NAD+ <=> Glycerone phosphate + NADH + H+ (R00842, EC 1.1.1.94). Catalysed by glycerol-3-phosphate dehydrogenase (NAD(P)+): V6P94_20245.
- sn-Glycerol 3-phosphate <=> Glycerone phosphate. sn-Glycerol 3-phosphate + NADP+ <=> Glycerone phosphate + NADPH + H+ (R00844, EC 1.1.1.94). Catalysed by glycerol-3-phosphate dehydrogenase (NAD(P)+): V6P94_20245.
- sn-Glycerol 3-phosphate <=> Glycerone phosphate. sn-Glycerol 3-phosphate + FAD <=> Glycerone phosphate + FADH2 (R00848, EC 1.1.5.3). Catalysed by glycerol-3-phosphate dehydrogenase: glpD (V6P94_08250).
- sn-Glycerol 3-phosphate <=> 1-Acyl-sn-glycerol 3-phosphate. sn-Glycerol 3-phosphate + Acyl-CoA <=> 1-Acyl-sn-glycerol 3-phosphate + CoA (R00851, EC 2.3.1.15). Catalysed by glycerol-3-phosphate O-acyltransferase: plsB (V6P94_22285).
- sn-Glycerol 3-phosphate <=> 1-Acyl-sn-glycerol 3-phosphate. Acyl phosphate + sn-Glycerol 3-phosphate <=> 1-Acyl-sn-glycerol 3-phosphate + Orthophosphate (R12241, EC 2.3.1.275). Catalysed by acyl phosphate:glycerol-3-phosphate acyltransferase: plsY (V6P94_05300).
- D-Ribulose 5-phosphate <=> D-Xylulose 5-phosphate (R01529, EC 5.1.3.1). Catalysed by ribulose-phosphate 3-epimerase: rpe (V6P94_05425).
- 2-Polyprenyl-6-methoxyphenol <=> 2-Polyprenyl-6-methoxy-1,4-benzoquinone. 2-Polyprenyl-6-methoxyphenol + Oxygen <=> 2-Polyprenyl-6-methoxy-1,4-benzoquinone + H2O (R08773, EC 1.14.13.-). Catalysed by 2-octaprenyl-6-methoxyphenol hydroxylase: ubiH.
- 2-Polyprenyl-6-methoxy-1,4-benzoquinone <=> 2-Polyprenyl-3-methyl-6-methoxy-1,4-benzoquinone. 2-Polyprenyl-6-methoxy-1,4-benzoquinone + S-Adenosyl-L-methionine <=> 2-Polyprenyl-3-methyl-6-methoxy-1,4-benzoquinone + S-Adenosyl-L-homocysteine (R08774). Catalysed by demethylmenaquinone methyltransferase / 2-methoxy-6-polyprenyl-1,4-benzoquinol methylase: ubiE.
- D-Fructose 1,6-bisphosphate <=> Glycerone phosphate + D-Glyceraldehyde 3-phosphate (R01068, EC 4.1.2.13). Catalysed by fructose-bisphosphate aldolase, class II: fba (V6P94_04710).
- D-Glyceraldehyde 3-phosphate <=> Glycerone phosphate (R01015, EC 5.3.1.1). Catalysed by triosephosphate isomerase (TIM): tpiA (V6P94_23890).
- D-Glyceraldehyde 3-phosphate <=> 3-Phospho-D-glyceroyl phosphate. D-Glyceraldehyde 3-phosphate + Orthophosphate + NAD+ <=> 3-Phospho-D-glyceroyl phosphate + NADH + H+ (R01061, EC 1.2.1.12). Catalysed by glyceraldehyde 3-phosphate dehydrogenase (phosphorylating): V6P94_10420, gap (V6P94_21755).
- D-Glyceraldehyde 3-phosphate + D-Fructose 6-phosphate <=> D-Erythrose 4-phosphate + D-Xylulose 5-phosphate. D-Fructose 6-phosphate + D-Glyceraldehyde 3-phosphate <=> D-Erythrose 4-phosphate + D-Xylulose 5-phosphate (R01067, EC 2.2.1.1). Catalysed by transketolase: tkt (V6P94_04690).
- D-Glyceraldehyde 3-phosphate + Sedoheptulose 7-phosphate <=> D-Xylulose 5-phosphate + D-Ribose 5-phosphate. Sedoheptulose 7-phosphate + D-Glyceraldehyde 3-phosphate <=> D-Ribose 5-phosphate + D-Xylulose 5-phosphate (R01641, EC 2.2.1.1). Catalysed by transketolase: tkt.
- D-Ribose 5-phosphate <=> D-Ribulose 5-phosphate (R01056, EC 5.3.1.6). Catalysed by ribose 5-phosphate isomerase A: rpiA (V6P94_04190).
- D-Glyceraldehyde 3-phosphate + Sedoheptulose 7-phosphate <=> D-Erythrose 4-phosphate + D-Fructose 6-phosphate. Sedoheptulose 7-phosphate + D-Glyceraldehyde 3-phosphate <=> D-Erythrose 4-phosphate + D-Fructose 6-phosphate (R08575, EC 2.2.1.2). Catalysed by transaldolase: tal (V6P94_13005).
- D-Fructose 6-phosphate <=> D-Fructose 1,6-bisphosphate. D-Fructose 1,6-bisphosphate + H2O <=> D-Fructose 6-phosphate + Orthophosphate (R00762, EC 3.1.3.11). Catalysed by fructose-1,6-bisphosphatase I: V6P94_01710.
- 2-Oxoadipate <=> Glutaryl-CoA. 2-Oxoadipate + CoA + NAD+ <=> Glutaryl-CoA + CO2 + NADH + H+ (R01933, EC 1.2.1.-). Catalysed by dihydrolipoyl dehydrogenase: lpdA; 2-oxoglutarate dehydrogenase E2 component (dihydrolipoamide succinyltransferase): odhB.
- Indole <=> L-Tryptophan. L-Serine + Indole <=> L-Tryptophan + H2O (R00674, EC 4.2.1.20). Catalysed by tryptophan synthase alpha chain: trpA.
- L-Arginine <=> L-Citrulline. L-Arginine + H2O <=> L-Citrulline + Ammonia (R00552, EC 3.5.3.6). Catalysed by arginine deiminase: arcA (V6P94_21800).
- L-Arginine <=> Agmatine. L-Arginine <=> Agmatine + CO2 (R00566, EC 4.1.1.19). Catalysed by arginine decarboxylase: speA (V6P94_00290).
- Agmatine <=> N-Carbamoylputrescine. Agmatine + H2O <=> N-Carbamoylputrescine + Ammonia (R01416, EC 3.5.3.12). Catalysed by agmatine deiminase: aguA (V6P94_02110).
- (S)-Malate <=> Oxaloacetate. (S)-Malate + Quinone <=> Oxaloacetate + Hydroquinone (R00361, EC 1.1.5.4). Catalysed by malate dehydrogenase (quinone): mqo (V6P94_07270), mqo (V6P94_17695).
- (S)-Malate <=> Fumarate. (S)-Malate <=> Fumarate + H2O (R01082, EC 4.2.1.2). Catalysed by fumarate hydratase, class I: V6P94_21115; fumarate hydratase, class II: V6P94_23180.
- D-Glucose 1-phosphate <=> alpha-D-Glucose 6-phosphate (R00959, EC 5.4.2.2). Catalysed by phosphoglucomutase: pgm (V6P94_16035).
- alpha-D-Glucose 6-phosphate <=> beta-D-Glucose 6-phosphate (R02739, EC 5.3.1.9). Catalysed by glucose-6-phosphate isomerase: pgi (V6P94_23810).
- beta-D-Glucose 6-phosphate <=> D-Glucono-1,5-lactone 6-phosphate. beta-D-Glucose 6-phosphate + NADP+ <=> D-Glucono-1,5-lactone 6-phosphate + NADPH + H+ (R02736, EC 1.1.1.363, 1.1.1.49). Catalysed by glucose-6-phosphate 1-dehydrogenase: zwf (V6P94_20365), zwf (V6P94_21675).
- D-Glucono-1,5-lactone 6-phosphate <=> 6-Phospho-D-gluconate. D-Glucono-1,5-lactone 6-phosphate + H2O <=> 6-Phospho-D-gluconate (R02035, EC 3.1.1.31). Catalysed by 6-phosphogluconolactonase: pgl (V6P94_21670).
- 6-Phospho-D-gluconate <=> D-Ribulose 5-phosphate. 6-Phospho-D-gluconate + NADP+ <=> D-Ribulose 5-phosphate + CO2 + NADPH + H+ (R01528, EC 1.1.1.44). Catalysed by 6-phosphogluconate dehydrogenase: gnd (V6P94_20370).
- 6-Phospho-D-gluconate <=> D-Ribulose 5-phosphate. 6-Phospho-D-gluconate + NAD+ <=> D-Ribulose 5-phosphate + CO2 + NADH + H+ (R10221, EC 1.1.1.343). Catalysed by 6-phosphogluconate dehydrogenase: gnd.
- beta-D-Glucose 6-phosphate <=> D-Glucono-1,5-lactone 6-phosphate. beta-D-Glucose 6-phosphate + NAD+ <=> D-Glucono-1,5-lactone 6-phosphate + NADH + H+ (R10907, EC 1.1.1.363). Catalysed by glucose-6-phosphate 1-dehydrogenase: zwf.
- alpha-D-Glucose 6-phosphate <=> beta-D-Fructose 6-phosphate (R02740, EC 5.3.1.9). Catalysed by glucose-6-phosphate isomerase: pgi.
- alpha-D-Glucose 6-phosphate <=> D-Fructose 6-phosphate (R13199, EC 5.3.1.9). Catalysed by glucose-6-phosphate isomerase: pgi.
- D-Glucose 1-phosphate <=> D-Glucose 6-phosphate (R08639, EC 5.4.2.2). Catalysed by phosphoglucomutase: pgm.
- D-Glucose 6-phosphate <=> D-Fructose 6-phosphate (R00771, EC 5.3.1.9). Catalysed by glucose-6-phosphate isomerase: pgi.
- 1D-myo-Inositol 3-phosphate <=> myo-Inositol. 1D-myo-Inositol 3-phosphate + H2O <=> myo-Inositol + Orthophosphate (R01187, EC 3.1.3.25). Catalysed by myo-inositol-1(or 4)-monophosphatase: suhB (V6P94_07850).
- Starch <=> D-Glucose 1-phosphate. Starch + Orthophosphate <=> Amylose + D-Glucose 1-phosphate (R02111, EC 2.4.1.1). Catalysed by 4-alpha-glucanotransferase: malQ (V6P94_12960).
- Succinate <=> Succinyl-CoA. ATP + Succinate + CoA <=> ADP + Orthophosphate + Succinyl-CoA (R00405, EC 6.2.1.5). Catalysed by succinyl-CoA synthetase alpha subunit: sucD (V6P94_11170); succinyl-CoA synthetase beta subunit: sucC (V6P94_11165).
- Succinate <=> Fumarate. Quinone + Succinate <=> Hydroquinone + Fumarate (R02164, EC 1.3.5.1). Catalysed by succinate dehydrogenase flavoprotein subunit: sdhA (V6P94_11140); succinate dehydrogenase cytochrome b subunit: sdhC (V6P94_11130), sdhC (V6P94_24870); succinate dehydrogenase membrane anchor subunit: sdhD (V6P94_11135).
- L-Threonine <=> 2-Oxobutanoate. L-Threonine <=> 2-Oxobutanoate + Ammonia (R00996, EC 4.3.1.19). Catalysed by threonine dehydratase: ilvA, V6P94_17660.
- Fe-coproporphyrin III <=> Coproporphyrin III. Fe-coproporphyrin III + 2 H+ <=> Coproporphyrin III + Fe2+ (R11329, EC 4.99.1.9). Catalysed by protoporphyrin/coproporphyrin ferrochelatase: hemH.
- Aminofructose 6-phosphate <=> Iminoerythrose 4-phosphate. Aminofructose 6-phosphate + D-Ribose 5-phosphate <=> Iminoerythrose 4-phosphate + Sedoheptulose 7-phosphate (R06590, EC 2.2.1.1). Catalysed by transketolase: tkt.
- Cadaverine <=> 5-Aminopentanal. Cadaverine + H2O + Oxygen <=> 5-Aminopentanal + Ammonia + Hydrogen peroxide (R06740, EC 1.4.3.21). Catalysed by primary-amine oxidase: tynA.
- AMP <=> ADP. ATP + AMP <=> 2 ADP (R00127, EC 2.7.4.3). Catalysed by adenylate kinase: adk (V6P94_22340).
- IMP <=> 1-(5'-Phosphoribosyl)-5-formamido-4-imidazolecarboxamide. IMP + H2O <=> 1-(5'-Phosphoribosyl)-5-formamido-4-imidazolecarboxamide (R01127, EC 3.5.4.10). Catalysed by phosphoribosylaminoimidazolecarboxamide formyltransferase / IMP cyclohydrolase: purH (V6P94_00360).
- IMP <=> Xanthosine 5'-phosphate. IMP + NAD+ + H2O <=> Xanthosine 5'-phosphate + NADH + H+ (R01130, EC 1.1.1.205). Catalysed by IMP dehydrogenase: guaB (V6P94_07985).
- Xanthosine 5'-phosphate <=> Xanthosine. Xanthosine 5'-phosphate + H2O <=> Xanthosine + Orthophosphate (R02719, EC 3.1.3.5). Catalysed by 5'/3'-nucleotidase: surE (V6P94_16005), surE (V6P94_22070).
- Sulfate <=> Adenylyl sulfate. ATP + Sulfate <=> Diphosphate + Adenylyl sulfate (R00529, EC 2.7.7.4). Catalysed by bifunctional enzyme CysN/CysC: cysN (V6P94_23045); sulfate adenylyltransferase subunit 2: cysD (V6P94_23050).
- L-Asparagine <=> L-Aspartate. ATP + L-Aspartate + L-Glutamine + H2O <=> AMP + Diphosphate + L-Asparagine + L-Glutamate (R00578, EC 6.3.5.4). Catalysed by asparagine synthase (glutamine-hydrolysing): V6P94_11460.
- N-Acetylornithine <=> L-Ornithine. N-Acetylornithine + H2O <=> Acetate + L-Ornithine (R00669, EC 3.5.1.16). Catalysed by acetylornithine deacetylase: argE (V6P94_01690), argE (V6P94_13995).
- Ethanol <=> Acetaldehyde. Ethanol + NADP+ <=> Acetaldehyde + NADPH + H+ (R00746, EC 1.1.1.2). Catalysed by alcohol dehydrogenase (NADP+): V6P94_10015.
- 5-Phosphoribosylamine <=> 5-Phospho-alpha-D-ribose 1-diphosphate. 5-Phosphoribosylamine + Diphosphate + L-Glutamate <=> L-Glutamine + 5-Phospho-alpha-D-ribose 1-diphosphate + H2O (R01072, EC 2.4.2.14). Catalysed by amidophosphoribosyltransferase: purF (V6P94_13310).
- L-Leucine <=> 4-Methyl-2-oxopentanoate. L-Leucine + H2O + NAD+ <=> 4-Methyl-2-oxopentanoate + Ammonia + NADH + H+ (R01088, EC 1.4.1.9). Catalysed by leucine dehydrogenase: V6P94_22910.
- alpha-D-Glucose <=> beta-D-Glucose (R01602, EC 5.1.3.3). Catalysed by aldose 1-epimerase: V6P94_11200.
- (S)-3-Hydroxybutanoyl-CoA <=> Acetoacetyl-CoA. (S)-3-Hydroxybutanoyl-CoA + NAD+ <=> Acetoacetyl-CoA + NADH + H+ (R01975, EC 1.1.1.35). Catalysed by 3-hydroxyacyl-CoA dehydrogenase / enoyl-CoA hydratase / 3-hydroxybutyryl-CoA epimerase / enoyl-CoA isomerase: fadB (V6P94_10360).
- N-Acetylornithine <=> N-Acetyl-L-glutamate 5-semialdehyde. N-Acetylornithine + 2-Oxoglutarate <=> N-Acetyl-L-glutamate 5-semialdehyde + L-Glutamate (R02283, EC 2.6.1.11). Catalysed by acetylornithine/N-succinyldiaminopimelate aminotransferase: V6P94_05130.
- Prunasin <=> Mandelonitrile. Prunasin + H2O <=> Mandelonitrile + D-Glucose (R02558, EC 3.2.1.21). Catalysed by beta-glucosidase: bglX.
- Prunasin <=> Amygdalin. Prunasin + D-Glucose <=> Amygdalin + H2O (R02985, EC 3.2.1.21). Catalysed by beta-glucosidase: bglX.
- (S)-3-Hydroxybutanoyl-CoA <=> Crotonoyl-CoA. (S)-3-Hydroxybutanoyl-CoA <=> Crotonoyl-CoA + H2O (R03026, EC 4.2.1.17). Catalysed by 3-hydroxyacyl-CoA dehydrogenase / enoyl-CoA hydratase / 3-hydroxybutyryl-CoA epimerase / enoyl-CoA isomerase: fadB.
- (S)-2-Methylbutanoyl-CoA <=> 2-Methylbut-2-enoyl-CoA. (S)-2-Methylbutanoyl-CoA + Acceptor <=> 2-Methylbut-2-enoyl-CoA + Reduced acceptor (R03172, EC 1.3.8.5). Catalysed by short-chain 2-methylacyl-CoA dehydrogenase: V6P94_18500.
- 5-Phosphoribosylamine <=> 5'-Phosphoribosylglycinamide. ATP + 5-Phosphoribosylamine + Glycine <=> ADP + Orthophosphate + 5'-Phosphoribosylglycinamide (R04144, EC 6.3.4.13). Catalysed by phosphoribosylamine---glycine ligase: purD (V6P94_00365).
- 5'-Phosphoribosylglycinamide <=> 5'-Phosphoribosyl-N-formylglycinamide. 10-Formyltetrahydrofolate + 5'-Phosphoribosylglycinamide <=> Tetrahydrofolate + 5'-Phosphoribosyl-N-formylglycinamide (R04325, EC 2.1.2.2). Catalysed by phosphoribosylglycinamide formyltransferase 1: purN (V6P94_09155).
- 5'-Phosphoribosyl-N-formylglycinamide <=> 2-(Formamido)-N1-(5'-phosphoribosyl)acetamidine. ATP + 5'-Phosphoribosyl-N-formylglycinamide + L-Glutamine + H2O <=> ADP + Orthophosphate + 2-(Formamido)-N1-(5'-phosphoribosyl)acetamidine + L-Glutamate (R04463, EC 6.3.5.3). Catalysed by phosphoribosylformylglycinamidine synthase: purL (V6P94_22590).
- 2-(Formamido)-N1-(5'-phosphoribosyl)acetamidine <=> Aminoimidazole ribotide. ATP + 2-(Formamido)-N1-(5'-phosphoribosyl)acetamidine <=> ADP + Orthophosphate + Aminoimidazole ribotide (R04208, EC 6.3.3.1). Catalysed by phosphoribosylformylglycinamidine cyclo-ligase: purM (V6P94_09160).
- 5-Carboxyamino-1-(5-phospho-D-ribosyl)imidazole <=> 1-(5-Phospho-D-ribosyl)-5-amino-4-imidazolecarboxylate (R07405, EC 5.4.99.18). Catalysed by 5-(carboxyamino)imidazole ribonucleotide mutase: purE (V6P94_02780).
- 1-(5-Phospho-D-ribosyl)-5-amino-4-imidazolecarboxylate <=> 1-(5'-Phosphoribosyl)-5-amino-4-(N-succinocarboxamide)-imidazole. ATP + 1-(5-Phospho-D-ribosyl)-5-amino-4-imidazolecarboxylate + L-Aspartate <=> ADP + Orthophosphate + 1-(5'-Phosphoribosyl)-5-amino-4-(N-succinocarboxamide)-imidazole (R04591, EC 6.3.2.6). Catalysed by phosphoribosylaminoimidazole-succinocarboxamide synthase: purC (V6P94_10510).
- 1-(5'-Phosphoribosyl)-5-amino-4-(N-succinocarboxamide)-imidazole <=> 1-(5'-Phosphoribosyl)-5-amino-4-imidazolecarboxamide. 1-(5'-Phosphoribosyl)-5-amino-4-(N-succinocarboxamide)-imidazole <=> Fumarate + 1-(5'-Phosphoribosyl)-5-amino-4-imidazolecarboxamide (R04559, EC 4.3.2.2). Catalysed by adenylosuccinate lyase: purB (V6P94_11345).
- 1-(5'-Phosphoribosyl)-5-amino-4-imidazolecarboxamide <=> 1-(5'-Phosphoribosyl)-5-formamido-4-imidazolecarboxamide. 10-Formyltetrahydrofolate + 1-(5'-Phosphoribosyl)-5-amino-4-imidazolecarboxamide <=> Tetrahydrofolate + 1-(5'-Phosphoribosyl)-5-formamido-4-imidazolecarboxamide (R04560, EC 2.1.2.3). Catalysed by phosphoribosylaminoimidazolecarboxamide formyltransferase / IMP cyclohydrolase: purH.
- (2S,3S)-3-Hydroxy-2-methylbutanoyl-CoA <=> 2-Methylacetoacetyl-CoA. (2S,3S)-3-Hydroxy-2-methylbutanoyl-CoA + NAD+ <=> 2-Methylacetoacetyl-CoA + NADH + H+ (R04203, EC 1.1.1.35). Catalysed by 3-hydroxyacyl-CoA dehydrogenase / enoyl-CoA hydratase / 3-hydroxybutyryl-CoA epimerase / enoyl-CoA isomerase: fadB.
- (2S,3S)-3-Hydroxy-2-methylbutanoyl-CoA <=> 2-Methylbut-2-enoyl-CoA. (2S,3S)-3-Hydroxy-2-methylbutanoyl-CoA <=> 2-Methylbut-2-enoyl-CoA + H2O (R04204, EC 4.2.1.17). Catalysed by 3-hydroxyacyl-CoA dehydrogenase / enoyl-CoA hydratase / 3-hydroxybutyryl-CoA epimerase / enoyl-CoA isomerase: fadB.
- 2-Octaprenyl-6-methoxy-1,4-benzoquinone <=> 2-Octaprenyl-3-methyl-6-methoxy-1,4-benzoquinone. 2-Octaprenyl-6-methoxy-1,4-benzoquinone + S-Adenosyl-L-methionine <=> 2-Octaprenyl-3-methyl-6-methoxy-1,4-benzoquinone + S-Adenosyl-L-homocysteine (R04990). Catalysed by demethylmenaquinone methyltransferase / 2-methoxy-6-polyprenyl-1,4-benzoquinol methylase: ubiE.
- 2-Octaprenyl-3-methyl-5-hydroxy-6-methoxy-1,4-benzoquinone <=> Ubiquinone-8. 2-Octaprenyl-3-methyl-5-hydroxy-6-methoxy-1,4-benzoquinone + S-Adenosyl-L-methionine <=> Ubiquinone-8 + S-Adenosyl-L-homocysteine (R05614, EC 2.1.1.64). Catalysed by 2-polyprenyl-6-hydroxyphenyl methylase / 3-demethylubiquinone-9 3-methyltransferase: ubiG.
- UDP-glucose <=> D-Glucose 1-phosphate. UTP + D-Glucose 1-phosphate <=> Diphosphate + UDP-glucose (R00289, EC 2.7.7.9). Catalysed by UTP--glucose-1-phosphate uridylyltransferase: galU (V6P94_15935).
- Enzyme N6-(dihydrolipoyl)lysine + NAD+ <=> Enzyme N6-(lipoyl)lysine + NADH + H+ (R07618, EC 1.8.1.4). Catalysed by dihydrolipoyl dehydrogenase: lpdA.

Other genes on the map
- glpE (V6P94_05335): thiosulfate sulfurtransferase [K02439; EC 2.8.1.1]
- plsX (V6P94_09640): phosphate acyltransferase [K03621; EC 2.3.1.274]

Modules complete in this genome
- Valine/isoleucine biosynthesis, pyruvate => valine / 2-oxobutanoate => isoleucine (M00019)
- Cysteine biosynthesis, serine => cysteine (M00021)
- Shikimate pathway, phosphoenolpyruvate + erythrose-4P => chorismate (M00022)
- Tryptophan biosynthesis, chorismate => tryptophan (M00023)
- Phenylalanine biosynthesis, chorismate => phenylpyruvate => phenylalanine (M00024)
- Riboflavin biosynthesis, plants and bacteria, GTP => riboflavin/FMN/FAD (M00125)
- Histidine biosynthesis, PRPP => histidine (M00026)
- Ubiquinone biosynthesis, prokaryotes, chorismate (+ polyprenyl-PP) => ubiquinol (M00117)
- Heme biosynthesis, plants and bacteria, glutamate => heme (M00121)
- Leucine biosynthesis, 2-oxoisovalerate => 2-oxoisocaproate (M00432)
- dTDP-L-Rha biosynthesis, Glc-1P => dTDP-L-Rha (M00793)
